1382923.3 (emmamglass/PATHGENN): Lysine biosynthesis
Organism: Helicobacter pylori oki154
10 reactions and 12 genes.
The model file names no subsystems; reactions are grouped by the subsystem or pathway that their identifiers have in BiGG, VMH, KEGG or MetaCyc, so a group may be only a fragment of its pathway.
Gene identifiers with a prefix, such as hpye:HPOKI154_03205, appear to be sequence matches in KEGG and can belong to other species.

1. Succinyl-Coa:2,3,4,5-Tetrahydropyridine-2,6-Dicarboxylate N-Succinyltransferase, EC 2.3.1.117
   tetrahydrodipicolinate + H2O + Succinyl-CoA ⇌ N-Succinyl-L-2-amino-6-oxopimelate + CoA  (cytosol)
   Genes: hpye:HPOKI154_03205

2. N-Succinyl-L-2,6-Diaminoheptanedioate:2-Oxoglutarate Amino-Transferase, EC 2.6.1.17
   2-Oxoglutarate + N-Succinyl-L-2,6-diaminopimelate ⇌ L-Glutamate + N-Succinyl-L-2-amino-6-oxopimelate  (cytosol)
   Genes: hcl:NCTC13205_00032

3. N-Succinyl-LL-2,6-diaminoheptanedioate amidohydrolase, EC 3.5.1.18
   N-Succinyl-L-2,6-diaminopimelate + H2O ⇌ LL-2,6-Diaminopimelate + Succinate  (cytosol)
   Genes: hpye:HPOKI154_01160

4. DAPE, EC 5.1.1.7
   LL-2,6-Diaminopimelate ⇌ meso-2,6-Diaminopimelate  (cytosol)
   Genes: hpye:HPOKI154_02905

5. DAP-decarboxylase, EC 4.1.1.20
   meso-2,6-Diaminopimelate + H+ → L-Lysine + CO2  (cytosol)
   Genes: hpye:HPOKI154_01575

6. N6-(L-1,3-Dicarboxypropyl)-L-Lysine:Nad+ Oxidoreductase (L-Lysine-Forming), EC 1.5.1.7
   Saccharopine + H2O + NAD ⇌ NADH + 2-Oxoglutarate + L-Lysine + H+  (cytosol)
   Genes: hpyo:HPOK113_1421

7. Udp-N-Acetylmuramoyl-L-Alanyl-D-Glutamate:(L)-Meso-2,6-Diaminoheptanedioate Gamma-Ligase (Adp-Forming), EC 6.3.2.13
   UDP-N-acetylmuramoyl-L-alanyl-D-glutamate + ATP + meso-2,6-Diaminopimelate → UDP-N-acetylmuramoyl-L-alanyl-D-gamma-glutamyl-meso-2-6-diaminopimelate + ADP + Phosphate + H+  (cytosol)
   Genes: hpye:HPOKI154_07475

8. UDP-N-acetylmuramoyl-L-alanyl-D-glutamyl-meso-2,6-diaminopimeloyl-D-alanyl-D-alanine synthetase, EC 6.3.2.10, 6.3.2.15
   Ala-Ala + ATP + UDP-N-acetylmuramoyl-L-alanyl-D-gamma-glutamyl-meso-2-6-diaminopimelate ⇌ UDP-N-acetylmuramoyl-L-alanyl-D-glutamyl-6-carboxy-L-lysyl-D-alanyl- D-alanine + ADP + Phosphate + H+  (cytosol)
   Genes: hpye:HPOKI154_03755 or upv:EJN92_15375 or hmo:HM1_1592

9. (S)-2,3,4,5-tetrahydropyridine-2,6-dicarboxylate:NAD(P)+ oxidoreductase, EC 1.3.1.26
   NAD + tetrahydrodipicolinate ⇌ Dihydrodipicolinate + NADH + H+  (cytosol)
   Genes: hpyg:HPOKI673_02740 or hpz:HPKB_0830

10. (S)-2,3,4,5-tetrahydropyridine-2,6-dicarboxylate:NAD(P)+ oxidoreductase, EC 1.3.1.26
   NADP + tetrahydrodipicolinate ⇌ NADPH + H+ + Dihydrodipicolinate  (cytosol)
   Genes: hpyg:HPOKI673_02740 or hpz:HPKB_0830

Genes: hpye:HPOKI154_01575, hpye:HPOKI154_07475, hpye:HPOKI154_03755, upv:EJN92_15375, hmo:HM1_1592, hpye:HPOKI154_03205, hpye:HPOKI154_01160, hpye:HPOKI154_02905, hpyg:HPOKI673_02740, hpz:HPKB_0830, hcl:NCTC13205_00032, hpyo:HPOK113_1421